blankName (saracardoso/Metabolic_Models): Xenobiotics metabolism
Organism: Homo sapiens
122 reactions and 98 genes.

reaction | equation | compartment | EC | gene rule | PMID
MAR06992 | benzo[a]pyrene + H+ + NADPH + O2 => benzo[a]pyrene-9,10-oxide + H2O + NADP+ | cytosol | 1.14.14.1 | CYP3A43 or CYP3A5 or CYP2C18 or CYP1B1 or CYP2C9 or CYP2C8 or CYP1A1 or CYP3A4 or CYP3A7 or CYP2C19 or CYP3A7-CYP3A51P | - Closed in the default model.
MAR06997 | benzo[a]pyrene-9,10-oxide => 9-hydroxybenzo[a]pyrene | cytosol | - | - | - Closed in the default model.
MAR07000 | 9-hydroxybenzo[a]pyrene + H+ + NADPH + O2 => 9-hydroxybenzo[a]pyrene-4,5-oxide + H2O + NADP+ | cytosol | 1.14.14.1 | CYP3A43 or CYP3A5 or CYP2C18 or CYP1B1 or CYP2C9 or CYP2C8 or CYP1A1 or CYP3A4 or CYP3A7 or CYP2C19 or CYP3A7-CYP3A51P | - Closed in the default model.
MAR06993 | benzo[a]pyrene + H+ + NADPH + O2 => benzo[a]pyrene-7,8-oxide + H2O + NADP+ | cytosol | 1.14.14.1 | CYP3A43 or CYP3A5 or CYP2C18 or CYP1B1 or CYP2C9 or CYP2C8 or CYP1A1 or CYP3A4 or CYP3A7 or CYP2C19 or CYP3A7-CYP3A51P | - Closed in the default model.
MAR06996 | benzo[a]pyrene-7,8-oxide + H2O => benzo[a]pyrene-7,8-diol | cytosol | 3.3.2.9 | EPHX1 | - Closed in the default model.
MAR06998 | benzo[a]pyrene-7,8-diol + GSH + H+ => 7,8-dihydro-7-hydroxy-8-S-glutathionyl-benzo[a]pyrene + H2O | cytosol | 2.5.1.18 | MGST1 or GSTO2 or GSTP1 or MGST2 or GSTT2 or GSTM1 or GSTM5 or GSTM3 or MGST3 or GSTO1 or GSTM4 or GSTA4 or GSTA3 or GSTA5 or GSTK1 or GSTM2 or GSTA1 or GSTA2 | - Closed in the default model.
MAR06999 | benzo[a]pyrene-7,8-diol + H+ + NADPH + O2 => benzo[a]pyrene-7,8-dihydrodiol-9,10-oxide + H2O + NADP+ | cytosol | 1.14.14.1 | CYP3A43 or CYP3A5 or CYP2C18 or CYP1B1 or CYP2C9 or CYP2C8 or CYP1A1 or CYP3A4 or CYP3A7 or CYP2C19 or CYP3A7-CYP3A51P | - Closed in the default model.
MAR06994 | benzo[a]pyrene + H+ + NADPH + O2 => benzo[a]pyrene-4,5-oxide + H2O + NADP+ | cytosol | 1.14.14.1 | CYP3A43 or CYP3A5 or CYP2C18 or CYP1B1 or CYP2C9 or CYP2C8 or CYP1A1 or CYP3A4 or CYP3A7 or CYP2C19 or CYP3A7-CYP3A51P | - Closed in the default model.
MAR06995 | 4,5-dihydro-4-hydroxy-5-S-glutathionyl-benzo[a]pyrene => benzo[a]pyrene-4,5-oxide + GSH + H+ | cytosol | 2.5.1.18 | MGST1 or GSTO2 or GSTP1 or MGST2 or GSTT2 or GSTM1 or GSTM5 or GSTM3 or MGST3 or GSTO1 or GSTM4 or GSTA4 or GSTA3 or GSTA5 or GSTK1 or GSTM2 or GSTA1 or GSTA2 | - Closed in the default model.
MAR07003 | (1R,2S)-naphthalene 1,2-oxide + GSH => (1R)-hydroxy-(2R)-glutathionyl-1,2-dihydronaphthalene + H+ | cytosol | 2.5.1.18 | MGST1 or GSTO2 or GSTP1 or MGST2 or GSTT2 or GSTM1 or GSTM5 or GSTM3 or MGST3 or GSTO1 or GSTM4 or GSTA4 or GSTA3 or GSTA5 or GSTK1 or GSTM2 or GSTA1 or GSTA2 | - Closed in the default model.
MAR07013 | (1S,2R)-naphthalene 1,2-oxide + GSH => (1S)-hydroxy-(2S)-glutathionyl-1,2-dihydronaphthalene + H+ | cytosol | 2.5.1.18 | MGST1 or GSTO2 or GSTP1 or MGST2 or GSTT2 or GSTM1 or GSTM5 or GSTM3 or MGST3 or GSTO1 or GSTM4 or GSTA4 or GSTA3 or GSTA5 or GSTK1 or GSTM2 or GSTA1 or GSTA2 | - Closed in the default model.
MAR07022 | aflatoxin B1-exo-8,9-epoxide + GSH + H+ => aflatoxin B1-exo-8,9-epoxide-GSH | cytosol | 2.5.1.18 | MGST1 or GSTO2 or GSTP1 or MGST2 or GSTT2 or GSTM1 or GSTM5 or GSTM3 or MGST3 or GSTO1 or GSTM4 or GSTA4 or GSTA3 or GSTA5 or GSTK1 or GSTM2 or GSTA1 or GSTA2 | - Closed in the default model.
MAR07029 | GSH + trichloroethene => hydrochloride + S-(1,2-dichlorovinyl)glutathione | cytosol | 2.5.1.18 | MGST1 or GSTO2 or GSTP1 or MGST2 or GSTT2 or GSTM1 or GSTM5 or GSTM3 or MGST3 or GSTO1 or GSTM4 or GSTA4 or GSTA3 or GSTA5 or GSTK1 or GSTM2 or GSTA1 or GSTA2 | - Closed in the default model.
MAR07041 | bromobenzene-3,4-oxide + GSH + H+ => 3,4-dihydro-3-hydroxy-4-S-glutathionyl bromobenzene | cytosol | 2.5.1.18 | MGST1 or GSTO2 or GSTP1 or MGST2 or GSTT2 or GSTM1 or GSTM5 or GSTM3 or MGST3 or GSTO1 or GSTM4 or GSTA4 or GSTA3 or GSTA5 or GSTK1 or GSTM2 or GSTA1 or GSTA2 | - Closed in the default model.
MAR07050 | bromobenzene-2,3-oxide + GSH + H+ => 2,3-dihydro-2-S-glutathionyl-3-hydroxy bromobenzene | cytosol | 2.5.1.18 | MGST1 or GSTO2 or GSTP1 or MGST2 or GSTT2 or GSTM1 or GSTM5 or GSTM3 or MGST3 or GSTO1 or GSTM4 or GSTA4 or GSTA3 or GSTA5 or GSTK1 or GSTM2 or GSTA1 or GSTA2 | - Closed in the default model.
MAR07079 | 1-nitronaphthalene-5,6-oxide + GSH + H+ => 1-nitro-5-hydroxy-6-glutathionyl-5,6-dihydronaphthalene | cytosol | 2.5.1.18 | MGST1 or GSTO2 or GSTP1 or MGST2 or GSTT2 or GSTM1 or GSTM5 or GSTM3 or MGST3 or GSTO1 or GSTM4 or GSTA4 or GSTA3 or GSTA5 or GSTK1 or GSTM2 or GSTA1 or GSTA2 | - Closed in the default model.
MAR07080 | 1-nitronaphthalene-5,6-oxide + GSH + H+ => 1-nitro-5-glutathionyl-6-hydroxy-5,6-dihydronaphthalene | cytosol | 2.5.1.18 | MGST1 or GSTO2 or GSTP1 or MGST2 or GSTT2 or GSTM1 or GSTM5 or GSTM3 or MGST3 or GSTO1 or GSTM4 or GSTA4 or GSTA3 or GSTA5 or GSTK1 or GSTM2 or GSTA1 or GSTA2 | - Closed in the default model.
MAR07083 | 1-nitronaphthalene-7,8-oxide + GSH + H+ => 1-nitro-7-hydroxy-8-glutathionyl-7,8-dihydronaphthalene | cytosol | 2.5.1.18 | MGST1 or GSTO2 or GSTP1 or MGST2 or GSTT2 or GSTM1 or GSTM5 or GSTM3 or MGST3 or GSTO1 or GSTM4 or GSTA4 or GSTA3 or GSTA5 or GSTK1 or GSTM2 or GSTA1 or GSTA2 | - Closed in the default model.
MAR07084 | 1-nitronaphthalene-7,8-oxide + GSH + H+ => 1-nitro-7-glutathionyl-8-hydroxy-7,8-dihydronaphthalene | cytosol | 2.5.1.18 | MGST1 or GSTO2 or GSTP1 or MGST2 or GSTT2 or GSTM1 or GSTM5 or GSTM3 or MGST3 or GSTO1 or GSTM4 or GSTA4 or GSTA3 or GSTA5 or GSTK1 or GSTM2 or GSTA1 or GSTA2 | - Closed in the default model.
MAR07089 | 2,2-dichloroacetaldehyde + GSH + H+ => S-(2,2-dichloro-1-hydroxy)ethyl glutathione | cytosol | 2.5.1.18 | MGST1 or GSTO2 or GSTP1 or MGST2 or GSTT2 or GSTM1 or GSTM5 or GSTM3 or MGST3 or GSTO1 or GSTM4 or GSTA4 or GSTA3 or GSTA5 or GSTK1 or GSTM2 or GSTA1 or GSTA2 | - Closed in the default model.
MAR07100 | 2-bromoacetaldehyde + GSH => 2 H+ + hydrobromic acid + S-(formylmethyl)glutathione | cytosol | 2.5.1.18 | MGST1 or GSTO2 or GSTP1 or MGST2 or GSTT2 or GSTM1 or GSTM5 or GSTM3 or MGST3 or GSTO1 or GSTM4 or GSTA4 or GSTA3 or GSTA5 or GSTK1 or GSTM2 or GSTA1 or GSTA2 | - Closed in the default model.
MAR07106 | 3 H+ + S-(formylmethyl)glutathione => S-(2-hydroxyethyl)glutathione | cytosol | - | - | - Closed in the default model.
MAR07103 | 1,2-dibromoethane + GSH => glutathione episulfonium ion + 2 H+ + 2 hydrobromic acid | cytosol | - | MGST1 or GSTO2 or GSTP1 or MGST2 or GSTT2 or GSTT2B or GSTM1 or GSTM5 or GSTM3 or MGST3 or GSTO1 or GSTM4 or GSTA4 or GSTA3 or GSTA5 or GSTK1 or GSTM2 or GSTA1 or GSTA2 | - Closed in the default model.
MAR07104 | glutathione episulfonium ion + H2O => S-(2-hydroxyethyl)glutathione | cytosol | - | - | - Closed in the default model.
MAR07001 | H+ + NADPH + naphthalene + O2 => (1R,2S)-naphthalene 1,2-oxide + H2O + NADP+ | cytosol | 1.14.14.1 | CYP3A43 or CYP3A5 or CYP2C18 or CYP1B1 or CYP2C9 or CYP2C8 or CYP1A1 or CYP3A4 or CYP3A7 or CYP2C19 or CYP3A7-CYP3A51P | - Closed in the default model.
MAR07004 | (1R,2S)-naphthalene 1,2-oxide + H2O => 1,2-dihydronaphthalene-1,2-diol | cytosol | 3.3.2.9 | EPHX1 | - Closed in the default model.
MAR07005 | 1,2-dihydronaphthalene-1,2-diol + NADP+ => H+ + NADPH + naphthalene-1,2-diol | cytosol | 1.3.1.20 | DHDH or AKR1C2 or AKR1C1 or AKR1C3 or AKR1C4 | - Closed in the default model.
MAR07006 | naphthalene-1,2-diol => 1,2-naphthoquinone + 2 H+ | cytosol | - | - | - Closed in the default model.
MAR07007 | 1,2-dihydronaphthalene-1,2-diol + H+ + NADPH + O2 => 1,2-dihydroxy-3,4-epoxy-1,2,3,4-tetrahydronaphthalene + H2O + NADP+ | cytosol | - | - | - Closed in the default model.
MAR07008 | (1R,2S)-naphthalene 1,2-oxide => 1-naphthol | cytosol | - | - | - Closed in the default model.
MAR07009 | 1-naphthol + H+ + NADPH + O2 => 1,4-dihydroxynaphthalene + H2O + NADP+ | cytosol | - | - | - Closed in the default model.
MAR07010 | 1,4-dihydroxynaphthalene => 1,4-naphthoquinone + 2 H+ | cytosol | - | - | - Closed in the default model.
MAR07011 | (1R,2S)-naphthalene 1,2-oxide => 2-naphthol | cytosol | - | - | - Closed in the default model.
MAR07012 | 2-naphthol + H+ + NADPH + O2 => H2O + NADP+ + naphthalene-1,2-diol | cytosol | - | - | - Closed in the default model.
MAR07002 | H+ + NADPH + naphthalene + O2 => (1S,2R)-naphthalene 1,2-oxide + H2O + NADP+ | cytosol | 1.14.14.1 | CYP3A43 or CYP3A5 or CYP2C18 or CYP1B1 or CYP2C9 or CYP2C8 or CYP1A1 or CYP3A4 or CYP3A7 or CYP2C19 or CYP3A7-CYP3A51P | - Closed in the default model.
MAR07014 | (1S,2R)-naphthalene 1,2-oxide + H2O => 1,2-dihydronaphthalene-1,2-diol | cytosol | 3.3.2.9 | EPHX1 | - Closed in the default model.
MAR07015 | (1S,2R)-naphthalene 1,2-oxide => 1-naphthol | cytosol | - | - | - Closed in the default model.
MAR07016 | (1S,2R)-naphthalene 1,2-oxide => 2-naphthol | cytosol | - | - | - Closed in the default model.
MAR07017 | aflatoxin B1 + H+ + NADPH + O2 => aflatoxin Q1 + H2O + NADP+ | cytosol | 1.14.14.1 | CYP3A43 or CYP3A5 or CYP2C18 or CYP1B1 or CYP2C9 or CYP2C8 or CYP1A1 or CYP3A4 or CYP3A7 or CYP2C19 | - Closed in the default model.
MAR07018 | aflatoxin B1 + H+ + NADPH + O2 => aflatoxin M1 + H2O + NADP+ | cytosol | 1.14.14.1 | CYP1A2 | - Closed in the default model.
MAR07019 | aflatoxin M1 + H+ + NADPH + O2 => aflatoxin M1-8,9-epoxide + H2O + NADP+ | cytosol | 1.14.14.1 | CYP3A43 or CYP3A5 or CYP2C18 or CYP1B1 or CYP2C9 or CYP2C8 or CYP1A1 or CYP3A4 or CYP3A7 or CYP2C19 | - Closed in the default model.
MAR07020 | aflatoxin B1 + H+ + NADPH + O2 => aflatoxin B1-endo-8,9-epoxide + H2O + NADP+ | cytosol | 1.14.14.1 | CYP1A2 | - Closed in the default model.
MAR07021 | aflatoxin B1 + H+ + NADPH + O2 => aflatoxin B1-exo-8,9-epoxide + H2O + NADP+ | cytosol | 1.14.14.1 | CYP3A43 or CYP3A5 or CYP2C18 or CYP1B1 or CYP2C9 or CYP2C8 or CYP1A1 or CYP3A4 or CYP3A7 or CYP2C19 or CYP3A7-CYP3A51P | - Closed in the default model.
MAR07023 | aflatoxin B1-exo-8,9-epoxide + H2O => aflatoxin B1 diol | cytosol | 3.3.2.9 | EPHX1 | - Closed in the default model.
MAR07024 | aflatoxin B1 diol => aflatoxin B1 dialdehyde + H+ | cytosol | - | - | - Closed in the default model.
MAR07025 | aflatoxin B1 dialdehyde + 2 H+ => 1,2,3,4-tetrahydro-alpha,7-dihydroxy-beta-(hydroxymethyl)-9-methoxy-3,4-dioxocyclopenta[c][1]benzopyran-6-propanal | cytosol | 1.1.1.11 | AKR7A2 or AKR7A3 | - Closed in the default model.
MAR07026 | 1,2,3,4-tetrahydro-alpha,7-dihydroxy-beta-(hydroxymethyl)-9-methoxy-3,4-dioxocyclopenta[c][1]benzopyran-6-propanal + 3 H+ => 6-[2,3-dihydroxy-1-(hydroxymethyl)propyl]-1,2-dihydro-7-hydroxy-9-methoxy-cyclopenta[c][1]benzopyran-3,4-dione | cytosol | 1.1.1.11 | AKR7A2 or AKR7A3 | - Closed in the default model.
MAR07027 | aflatoxin B1 dialdehyde + 2 H+ => alpha-(1,2-dihydroxyethyl)-1,2,3,4-tetrahydro-7-hydroxy-9-methoxy-3,4-dioxocyclopenta[c][1]benzopyran-6-acetaldehyde | cytosol | 1.1.1.11 | AKR7A2 or AKR7A3 | - Closed in the default model.
MAR07028 | alpha-(1,2-dihydroxyethyl)-1,2,3,4-tetrahydro-7-hydroxy-9-methoxy-3,4-dioxocyclopenta[c][1]benzopyran-6-acetaldehyde + 3 H+ => 6-[2,3-dihydroxy-1-(hydroxymethyl)propyl]-1,2-dihydro-7-hydroxy-9-methoxy-cyclopenta[c][1]benzopyran-3,4-dione | cytosol | 1.1.1.11 | AKR7A2 or AKR7A3 | - Closed in the default model.
MAR07030 | H+ + NADPH + O2 + trichloroethene => H2O + NADP+ + TAG epoxide | cytosol | 1.14.14.1 | CYP3A43 or CYP3A5 or CYP2C18 or CYP1B1 or CYP2C9 or CYP2C8 or CYP1A1 or CYP3A4 or CYP3A7 or CYP2C19 or CYP3A7-CYP3A51P | - Closed in the default model.
MAR07031 | TAG epoxide => dichloroacetyl chloride | cytosol | - | - | - Closed in the default model.
MAR07032 | dichloroacetyl chloride + 2 NADPH + O2 => chloride + dichloroacetate + H2O + 2 NADP+ | cytosol | - | - | - Closed in the default model.
MAR07033 | H+ + NADPH + O2 + trichloroethene => chloral + H2O + NADP+ | cytosol | 1.14.14.1 | CYP3A43 or CYP3A5 or CYP2C18 or CYP1B1 or CYP2C9 or CYP2C8 or CYP1A1 or CYP3A4 or CYP3A7 or CYP2C19 or CYP3A7-CYP3A51P | - Closed in the default model.
MAR07034 | chloral + H2O => chloral hydrate | cytosol | - | - | - Closed in the default model.
MAR07035 | chloral hydrate + NAD+ => 2 H+ + NADH + trichloroacetate | cytosol | 1.2.1.5 | ALDH3B1 or ALDH3A1 or ALDH3B2 or ALDH1A3 | - Closed in the default model.
MAR07037 | NADPH + trichloroacetate => chloride + dichloroacetate + NADP+ | cytosol | - | - | - Closed in the default model.
MAR07038 | chloral hydrate + H+ + NADH => H2O + NAD+ + trichloroethanol | cytosol | 1.1.1.1 | ADHFE1 or ADH6 or ADH1A or ADH7 or ADH1B or ADH5 or ADH4 or ADH1C | - Closed in the default model.
MAR07036 | H+ + 2 NADPH + 2 O2 + trichloroethanol => 3 H2O + 2 NADP+ + trichloroacetate | cytosol | 1.14.14.1 | CYP3A43 or CYP3A5 or CYP2C18 or CYP1B1 or CYP2C9 or CYP2C8 or CYP1A1 or CYP3A4 or CYP3A7 or CYP2C19 or CYP3A7-CYP3A51P | - Closed in the default model.
MAR07039 | trichloroethanol + UDP-glucuronate => H+ + trichloroethanol glucuronide + UDP | cytosol | 2.4.1.17 | UGT2B10 or UGT2A3 or UGT2B28 or UGT3A1 or UGT2B4 or UGT1A6 or UGT3A2 or UGT2B7 or UGT2A1 or UGT2B15 or UGT2B17 or UGT2B11 or UGT1A5 or UGT1A9 or UGT1A1 or UGT1A8 or UGT1A10 or UGT1A3 or UGT1A7 or UGT1A4 | - Closed in the default model.
MAR07040 | bromobenzene + H+ + NADPH + O2 => bromobenzene-3,4-oxide + H2O + NADP+ | cytosol | 1.14.14.1 | CYP3A43 or CYP3A5 or CYP2C18 or CYP1B1 or CYP2C9 or CYP2C8 or CYP1A1 or CYP3A4 or CYP3A7 or CYP2C19 or CYP3A7-CYP3A51P | - Closed in the default model.
MAR07042 | bromobenzene-3,4-oxide + H2O => bromobenzene-3,4-dihydrodiol | cytosol | 3.3.2.9 | EPHX1 | - Closed in the default model.
MAR07047 | bromobenzene-3,4-dihydrodiol => 4-bromocatechol + 2 H+ | cytosol | - | - | - Closed in the default model.
MAR07046 | 4-bromocatechol => 4-bromo-3,5-cyclohexadiene-1,2-dione + 2 H+ | cytosol | - | - | - Closed in the default model.
MAR07043 | bromobenzene-3,4-oxide => 4-bromophenol | cytosol | - | - | - Closed in the default model.
MAR07044 | 4-bromophenol + H+ + NADPH + O2 => 4-bromophenol-2,3-epoxide + H2O + NADP+ | cytosol | 1.14.14.1 | CYP2E1 | - Closed in the default model.
MAR07045 | 4-bromophenol-2,3-epoxide => 4-bromocatechol | cytosol | - | - | - Closed in the default model.
MAR07048 | bromobenzene + H+ + NADPH + O2 => bromobenzene-2,3-oxide + H2O + NADP+ | cytosol | 1.14.14.1 | CYP3A43 or CYP3A5 or CYP2C18 or CYP1B1 or CYP2C9 or CYP2C8 or CYP1A1 or CYP3A4 or CYP3A7 or CYP2C19 or CYP3A7-CYP3A51P | - Closed in the default model.
MAR07049 | 2-bromophenol => bromobenzene-2,3-oxide | cytosol | - | - | - Closed in the default model.
MAR07052 | 7,12-dimethylbenz[a]anthracene + H+ + NADPH + O2 => 1a,11b-dihydro-4,9-dimethylbenz[a]anthra[3,4-b]oxirene + H2O + NADP+ | cytosol | 1.14.14.1 | CYP1B1 | - Closed in the default model.
MAR07055 | 1a,11b-dihydro-4,9-dimethylbenz[a]anthra[3,4-b]oxirene + H2O => trans-3,4-dihydro-3,4-dihydroxy-7,12-dimethylbenz[a]anthracene | cytosol | 3.3.2.9 | EPHX1 | - Closed in the default model.
MAR07056 | H+ + NADPH + O2 + trans-3,4-dihydro-3,4-dihydroxy-7,12-dimethylbenz[a]anthracene => (1aalpha,2beta,3alpha,11calpha)-1a,2,3,11c-tetrahydro-6,11-dimethylbenzo[6,7]phenanthro[3,4-b]oxirene-2,3-diol + H2O + NADP+ | cytosol | 1.14.14.1 | CYP3A43 or CYP3A5 or CYP2C18 or CYP1B1 or CYP2C9 or CYP2C8 or CYP1A1 or CYP3A4 or CYP3A7 or CYP2C19 or CYP3A7-CYP3A51P | - Closed in the default model.
MAR07053 | 7,12-dimethylbenz[a]anthracene + H+ + NADPH + O2 => 7-hydroxymethyl-12-methylbenz[a]anthracene + H2O + NADP+ | cytosol | 1.14.14.1 | CYP3A43 or CYP3A5 or CYP2C18 or CYP1B1 or CYP2C9 or CYP2C8 or CYP1A1 or CYP3A4 or CYP3A7 or CYP2C19 | - Closed in the default model.
MAR07057 | 7-hydroxymethyl-12-methylbenz[a]anthracene + PAPS => 7-hydroxymethyl-12-methylbenz[a]anthracene sulfate + PAP | cytosol | 2.8.2.14 | SULT2A1 | - Closed in the default model.
MAR07054 | 7,12-dimethylbenz[a]anthracene + H+ + NADPH + O2 => 7,12-dimethylbenz[a]anthracene 5,6-oxide + H2O + NADP+ | cytosol | 1.14.14.1 | CYP3A43 or CYP3A5 or CYP2C18 or CYP1B1 or CYP2C9 or CYP2C8 or CYP1A1 or CYP3A4 or CYP3A7 or CYP2C19 or CYP3A7-CYP3A51P | - Closed in the default model.
MAR07058 | 7,12-dimethylbenz[a]anthracene 5,6-oxide + H2O => trans-5,6-dihydro-5,6-dihydroxy-7,12-dimethylbenz[a]anthracene | cytosol | 3.3.2.9 | EPHX1 | - Closed in the default model.
MAR07059 | 4-(n-nitrosomethylamino)-1-(3-pyridyl)-1-butanone + H+ + NADPH => 4-(methylnitrosamino)-1-(3-pyridyl)-1-butanol + NADP+ | cytosol | 1.1.1.146, 1.1.1.184, 1.3.1.20 | DHDH or HSD11B1 or AKR1C2 or CBR1 or CBR3 or AKR1C1 or AKR1C3 or AKR1C4 | - Closed in the default model.
MAR07063 | 4-(methylnitrosamino)-1-(3-pyridyl)-1-butanol + H+ + NADPH + O2 => 1-(methylnitrosoamino)-4-(3-pyridinyl)-1,4-butanediol + H2O + NADP+ | cytosol | - | CYP2A13 | - Closed in the default model.
MAR07073 | 1-(methylnitrosoamino)-4-(3-pyridinyl)-1,4-butanediol => 5-(3-pyridyl)-2-hydroxytetrahydrofuran + N-nitrosomethanamine | cytosol | - | - | - Closed in the default model.
MAR07074 | 5-(3-pyridyl)-2-hydroxytetrahydrofuran + NADPH + O2 => gamma-hydroxy-3-pyridinebutanoate + H2O + NADP+ | cytosol | - | - | - Closed in the default model.
MAR07064 | 4-(methylnitrosamino)-1-(3-pyridyl)-1-butanol + H+ + NADPH + O2 => alpha-[3-[(hydroxymethyl)nitrosoamino]propyl]-3-pyridinemethanol + H2O + NADP+ | cytosol | - | CYP2A13 | - Closed in the default model.
MAR07077 | alpha-[3-[(hydroxymethyl)nitrosoamino]propyl]-3-pyridinemethanol => alpha-[3-(nitrosoamino)propyl]-3-pyridinemethanol + formaldehyde | cytosol | - | - | - Closed in the default model.
MAR07075 | alpha-[3-(nitrosoamino)propyl]-3-pyridinemethanol => 1-(3-pyridinyl)-1,4-butanediol + nitrogen | cytosol | - | - | - Closed in the default model.
MAR07076 | 1-(3-pyridinyl)-1,4-butanediol + NADPH + O2 => gamma-hydroxy-3-pyridinebutanoate + 2 H+ + H2O + NADP+ | cytosol | - | - | - Closed in the default model.
MAR07065 | 4-(methylnitrosamino)-1-(3-pyridyl)-1-butanol + UDP-glucuronate => 4-(methylnitrosamino)-1-(3-pyridyl)-1-butanol glucuronide + UDP | cytosol | 2.4.1.17 | UGT2B10 or UGT2A3 or UGT2B28 or UGT3A1 or UGT2B4 or UGT1A6 or UGT3A2 or UGT2B7 or UGT2A1 or UGT2B15 or UGT2B17 or UGT2B11 or UGT1A5 or UGT1A9 or UGT1A1 or UGT1A8 or UGT1A10 or UGT1A3 or UGT1A7 or UGT1A4 | - Closed in the default model.
MAR07066 | 4-(methylnitrosamino)-1-(3-pyridyl)-1-butanol + UDP-glucuronate => NNAL-N-glucuronide + UDP | cytosol | 2.4.1.17 | UGT2B10 or UGT2A3 or UGT2B28 or UGT3A1 or UGT2B4 or UGT1A6 or UGT3A2 or UGT2B7 or UGT2A1 or UGT2B15 or UGT2B17 or UGT2B11 or UGT1A5 or UGT1A9 or UGT1A1 or UGT1A8 or UGT1A10 or UGT1A3 or UGT1A7 or UGT1A4 | - Closed in the default model.
MAR07067 | 4-(methylnitrosamino)-1-(3-pyridyl)-1-butanol + H+ + NADPH + O2 => 4-(methylnitrosamino)-1-(3-pyridyl-N-oxide)-1-butanol + H2O + NADP+ | cytosol | - | - | - Closed in the default model.
MAR07060 | 4-(n-nitrosomethylamino)-1-(3-pyridyl)-1-butanone + H+ + NADPH + O2 => 4-[(hydroxymethyl)nitrosoamino]-1-(3-pyridinyl)-1-butanone + H2O + NADP+ | cytosol | 1.14.14.1 | CYP3A43 or CYP3A5 or CYP2C18 or CYP1B1 or CYP2C9 or CYP2C8 or CYP1A1 or CYP3A4 or CYP3A7 or CYP2C19 or CYP3A7-CYP3A51P | - Closed in the default model.
MAR07068 | 4-[(hydroxymethyl)nitrosoamino]-1-(3-pyridinyl)-1-butanone => 4-(nitrosoamino)-1-(3-pyridinyl)-1-butanone + formaldehyde | cytosol | - | - | - Closed in the default model.
MAR07069 | 4-(nitrosoamino)-1-(3-pyridinyl)-1-butanone => 4-hydroxy-1-(3-pyridinyl)-1-butanone + nitrogen | cytosol | - | - | - Closed in the default model.
MAR07070 | 4-hydroxy-1-(3-pyridinyl)-1-butanone + NADPH + O2 => 3-succinoylpyridine + H+ + H2O + NADP+ | cytosol | - | - | - Closed in the default model.
MAR07061 | 4-(n-nitrosomethylamino)-1-(3-pyridyl)-1-butanone + H+ + NADPH + O2 => 4-hydroxy-4-(methylnitrosoamino)-1-(3-pyridinyl)-1-butanone + H2O + NADP+ | cytosol | 1.14.14.1 | CYP2D6 or CYP2E1 or CYP2A13 or CYP2A7 or CYP2A6 | - Closed in the default model.
MAR07071 | 4-hydroxy-4-(methylnitrosoamino)-1-(3-pyridinyl)-1-butanone => 4-oxo-1-(3-pyridyl)-1-butanone + N-nitrosomethanamine | cytosol | - | - | - Closed in the default model.
MAR07072 | 4-oxo-1-(3-pyridyl)-1-butanone + H+ + NADPH + O2 => 3-succinoylpyridine + H2O + NADP+ | cytosol | - | - | - Closed in the default model.
MAR07062 | 4-(n-nitrosomethylamino)-1-(3-pyridyl)-1-butanone + H+ + NADPH + O2 => 4-(methylnitrosamino)-1-(1-oxido-3-pyridinyl)-1-butanone + H2O + NADP+ | cytosol | - | - | -
MAR07078 | 1-nitronaphthalene + 2 H+ + NADPH + O2 => 1-nitronaphthalene-5,6-oxide + H2O + NADP+ | cytosol | 1.14.14.1 | CYP3A43 or CYP3A5 or CYP2C18 or CYP1B1 or CYP2C9 or CYP2C8 or CYP1A1 or CYP3A4 or CYP3A7 or CYP2C19 or CYP3A7-CYP3A51P | - Closed in the default model.
MAR07081 | 1-nitronaphthalene-5,6-oxide + H2O => 1-nitro-5,6-dihydroxy-dihydronaphthalene | cytosol | 3.3.2.9 | EPHX1 | - Closed in the default model.
MAR07082 | 1-nitronaphthalene + 2 H+ + NADPH + O2 => 1-nitronaphthalene-7,8-oxide + H2O + NADP+ | cytosol | 1.14.14.1 | CYP3A43 or CYP3A5 or CYP2C18 or CYP1B1 or CYP2C9 or CYP2C8 or CYP1A1 or CYP3A4 or CYP3A7 or CYP2C19 or CYP3A7-CYP3A51P | - Closed in the default model.
MAR07085 | 1-nitronaphthalene + 3 H+ => 1-nitrosonaphthalene + H2O | cytosol | - | - | - Closed in the default model.
MAR07086 | 1-nitrosonaphthalene + 2 H+ => N-hydroxy-1-aminonaphthalene | cytosol | - | - | - Closed in the default model.
MAR07087 | 2 H+ + N-hydroxy-1-aminonaphthalene => 1-naphthylamine + H2O | cytosol | - | - | - Closed in the default model.
MAR07088 | 1,1-dichloroethylene + H+ + NADPH + O2 => 2,2-dichloroacetaldehyde + H2O + NADP+ | cytosol | 1.14.14.1 | CYP3A43 or CYP3A5 or CYP2C18 or CYP1B1 or CYP2C9 or CYP2C8 or CYP1A1 or CYP3A4 or CYP3A7 or CYP2C19 or CYP3A7-CYP3A51P | - Closed in the default model.
MAR07090 | 2,2-dichloroacetaldehyde + H2O => 2,2-dichloro-1,1-ethanediol | cytosol | - | - | - Closed in the default model.
MAR07099 | 1,2-dibromoethane + NADPH + O2 => 2-bromoacetaldehyde + H2O + hydrobromic acid + NADP+ | cytosol | 1.14.14.1 | CYP2E1 | - Closed in the default model.
MAR07688 | PAPS + PNP => 4-nitrophenyl-sulfate + H+ + PAP | cytosol | 2.8.2.1 | SULT1A1 or SULT1A2 or SULT1A4 or SULT1A3 | - Closed in the default model.
MAR08032 | debrisoquin + H+ + NADPH + O2 => 4-hydroxy-debrisoquine + H2O + NADP+ | cytosol | 1.14.13.- | CYP2C9 or CYP2C19 | -
MAR08034 | H+ + NADPH + O2 + PNP => 4-nitrocatechol + H2O + NADP+ | cytosol | 1.14.13.- | CYP2E1 | - Closed in the default model.
MAR08036 | H+ + lauric acid + NADPH + O2 => 12-hydroxydodecanoic acid + H2O + NADP+ | cytosol | 1.14.15.3 | CYP4A22 or CYP4A11 | - Closed in the default model.
MAR08037 | H+ + myristic acid + NADPH + O2 => 14-hydroxytetradecanoic acid + H2O + NADP+ | cytosol | 1.14.15.3 | CYP4A22 or CYP4A11 | - Closed in the default model.
MAR08038 | H+ + NADPH + O2 + palmitate => 16-hydroxyhexadecanoic acid + H2O + NADP+ | cytosol | 1.14.15.3 | CYP4A22 or CYP4A11 | -
MAR08040 | coumarin + H+ + NADPH + O2 => H2O + NADP+ + umbelliferone | cytosol | 1.14.14.1 | CYP2A13 or CYP2A7 or CYP2A6 | - Closed in the default model.
MAR08043 | antipyrine + H+ + NADPH + 0.5 O2 => edaravone + methanol + NADP+ | cytosol | 1.14.14.1 | CYP2C18 | -
MAR08046 | H+ + NADPH + O2 + omeprazole => 5-hydroxy-omeprazole + H2O + NADP+ | cytosol | 1.14.13.- | CYP2C19 | -
MAR08049 | H+ + NADPH + O2 + paclitaxel => 6-hydroxypaclitaxel + H2O + NADP+ | cytosol | 1.14.14.1 | CYP2C8 | - Closed in the default model.
MAR08052 | H+ + NADPH + O2 + tolbutamide => 4-hydroxy-tolbutamide + H2O + NADP+ | cytosol | 1.14.13.- | CYP2C9 | - Closed in the default model.
MAR08055 | H+ + NADPH + nifedipine + O2 => H2O + hydroxy-nifedipine + NADP+ | cytosol | 1.14.13.32 | CYP3A4 | - Closed in the default model.
MAR08059 | ebastine + H+ + NADPH + O2 => H2O + hydroxylated-ebastine + NADP+ | endoplasmic reticulum | 1.14.14.1 | CYP4F12 | -
MAR08596 | H+ + limonene + NADPH + O2 => (-)-trans-carveol + H2O + NADP+ | cytosol | 1.14.13.80 | CYP2C9 or CYP2C19 | -
MAR08598 | H+ + limonene + NADPH + O2 => H2O + NADP+ + perillyl alcohol | cytosol | - | CYP2C9 or CYP2C19 | - Closed in the default model.
MAR08601 | (+)-alpha-pinene + H+ + NADPH + O2 => alpha-pinene-oxide + H2O + NADP+ | cytosol | - | CYP2C9 or CYP2C19 | - Closed in the default model.
MAR09569 | 4-nitrophenyl-phosphate + H2O => Pi + PNP | extracellular | 3.1.3.1, 3.1.3.2, 3.1.3.41 | ALDH3B1 or ACP3 or ACP5 or ACP2 or ACP4 or ACP1 or PXYLP1 or ALPL or ACP6 or ALPP or ALPG or ALPI or ALDH1A3 | 11797369, 1730777, 388794 Closed in the default model.
Boundary reactions, extracellular, both ways: lovastatin-hydroxyacid form.
Boundary reactions, extracellular, closed by default: pitavastatin-M13.

Genes: CYP3A43, CYP3A5, CYP2C18, CYP1B1, CYP2C9, CYP2C8, CYP1A1, CYP3A4, CYP3A7, CYP2C19, CYP3A7-CYP3A51P, MGST1, GSTO2, GSTP1, MGST2, GSTT2, GSTM1, GSTM5, GSTM3, MGST3, GSTO1, GSTM4, GSTA4, GSTA3, GSTA5, GSTK1, GSTM2, GSTA1, GSTA2, EPHX1, DHDH, AKR1C2, AKR1C1, AKR1C3, AKR1C4, CYP1A2, AKR7A2, AKR7A3, ALDH3B1, ALDH3A1, ALDH3B2, ALDH1A3, ADHFE1, ADH6, ADH1A, ADH7, ADH1B, ADH5, ADH4, ADH1C, UGT2B10, UGT2A3, UGT2B28, UGT3A1, UGT2B4, UGT1A6, UGT3A2, UGT2B7, UGT2A1, UGT2B15, UGT2B17, UGT2B11, UGT1A5, UGT1A9, UGT1A1, UGT1A8, UGT1A10, UGT1A3, UGT1A7, UGT1A4, CYP2E1, SULT2A1, HSD11B1, CBR1, CBR3, CYP2D6, CYP2A13, CYP2A7, CYP2A6, GSTT2B, SULT1A1, SULT1A2, SULT1A4, SULT1A3, CYP4A22, CYP4A11, CYP4F12, ACP3, ACP5, ACP2, ACP4, ACP1, PXYLP1, ALPL, ACP6, ALPP, ALPG, ALPI